Tropane, piperidine and pyridine alkaloid biosynthesis in Methanococcus maripaludis (strain C7 / ATCC BAA-1331)
Subsystem of Path2Models BMID000000141190, a genome-scale metabolic model of Methanococcus maripaludis (strain C7 / ATCC BAA-1331). It holds 2 reactions and 3 genes.
The model assigns no subsystems; reactions are grouped by the KEGG pathway of their KEGG reaction, so a group may be only a fragment of its pathway. Arrows are two-way because the pipeline did not curate directions.

1. L-Phenylalanine:2-oxoglutarate aminotransferase, EC 2.6.1.1, 2.6.1.24, 2.6.1.42, 2.6.1.5, 2.6.1.57, 2.6.1.58, 2.6.1.60, 2.6.1.7, 2.6.1.9
   2-oxoglutarate + L-phenylalanine ⇌ keto-phenylpyruvate + L-glutamate  (intracellular)
   Genes: MmarC7_0463 or MmarC7_0325 or MetaCyc_GHHL_785_MONOMER

2. L-phenylalanine:pyruvate aminotransferase, EC 2.6.1.58
   pyruvate + L-phenylalanine ⇌ keto-phenylpyruvate + L-alanine zwitterion  (intracellular)
   Genes: MmarC7_0325 or MmarC7_0463

Genes: MmarC7_0463, MmarC7_0325, MetaCyc_GHHL_785_MONOMER